Heme synthesis in Salmonella enterica subsp enterica serovar Montevideo str 531954
Subsystem of AGORA2 Salmonella enterica subsp enterica serovar Montevideo str 531954, a genome-scale metabolic model of Salmonella enterica subsp enterica serovar Montevideo str 531954, version 2.01. It holds 9 reactions and 11 genes.

reaction | equation | compartment | EC | gene rule | PMID
FCLTc: Ferrochelatase, Cytosol | Fe2+ + Protoporphyrin → 2 proton + Protoheme | cytosol | - | SEEM954_RS29270 | -
HEMEOS: Heme O synthase | Farnesyl diphosphate + Water + Protoheme → Heme O + Diphosphate | cytosol | 2.5.1.- | SEEM954_RS29025 | -
G1SAT: glutamate-1-semialdehyde aminotransferase | L-Glutamate 1-semialdehyde ⇌ 5-Amino-4-oxopentanoate | cytosol | 5.4.3.8 | SEEM954_RS36230 | -
PPBNGS: Porphobilinogen Synthase | 2 5-Amino-4-oxopentanoate → 2 Water + proton + Porphobilinogen | cytosol | 4.2.1.24 | SEEM954_RS28710 | -
HMBS: Hydroxymethylbilane Synthase | Water + 4 Porphobilinogen → Hydroxymethylbilane + 4 Ammonium | cytosol | 2.5.1.61, 4.3.1.8 | SEEM954_RS25530 | -
UPP3S: Uroporphyrinogen-Iii Synthase | Hydroxymethylbilane → Water + Uroporphyrinogen III | cytosol | 4.2.1.75 | (WP_000025502.1 or SEEM954_RS25525) or (WP_000107081.1 or SEEM954_RS28700) | -
UPPDC1: Uroporphyrinogen Decarboxylase (Uroporphyrinogen Iii) | 4 proton + Uroporphyrinogen III → 4 Carbon dioxide + Coproporphyrinogen III | cytosol | 4.1.1.37 | SEEM954_RS26600 | -
CPPPGO: Coproporphyrinogen Oxidase (O2 Required) | Coproporphyrinogen III + 2 proton + O2 → 2 Carbon dioxide + 2 Water + Protoporphyrinogen IX | cytosol | 1.3.3.3 | SEEM954_RS39230 | -
UPPDC2b: uroporphyrinogen decarboxylase (uroporphyrinogen I) | UroporphyrinogenI + 4 proton → 4 Carbon dioxide + Coproporphyrinogen I | cytosol | 4.1.1.37 | SEEM954_RS26600 | -